One subsystem of Model Exported from COBRA Toolbox (emilpaulitz/PCM), a genome-scale metabolic model of an organism or community that the file does not name: 15 reactions and 8 genes.

1. 1-(5-phospho-D-ribosyl)-ATP:diphosphate phospho-alpha-D-ribosyl-transferase, EC 2.4.2.17
   Diphosphate, Pyrophosphate + 1-(5-Phospho-D-ribosyl)-ATP -> Adenosine 5-triphosphate + 6 H+, proton + 5-Phosphoribosyl 1-pyrophosphate  (chloroplast)
   Genes: ATws_4_1G18740

2. 1-(5-phospho-D-ribosyl)-ATP:diphosphate phospho-alpha-D-ribosyl-transferase (reversible), EC 2.4.2.17
   Adenosine 5-triphosphate + 6 H+, proton + 5-Phosphoribosyl 1-pyrophosphate -> Diphosphate, Pyrophosphate + 1-(5-Phospho-D-ribosyl)-ATP  (chloroplast)
   Genes: ATws_4_1G18740

3. 1-(5-phospho-D-ribosyl)-ATP:diphosphate phospho-alpha-D-ribosyl-transferase, EC 2.4.2.17
   Diphosphate, Pyrophosphate + 1-(5-Phospho-D-ribosyl)-ATP -> Adenosine 5-triphosphate + 6 H+, proton + 5-Phosphoribosyl 1-pyrophosphate  (chloroplast)
   Genes: ATws_4_1G52820

4. 1-(5-phospho-D-ribosyl)-ATP:diphosphate phospho-alpha-D-ribosyl-transferase (reversible), EC 2.4.2.17
   Adenosine 5-triphosphate + 6 H+, proton + 5-Phosphoribosyl 1-pyrophosphate -> Diphosphate, Pyrophosphate + 1-(5-Phospho-D-ribosyl)-ATP  (chloroplast)
   Genes: ATws_4_1G52820

5. Phosphoribosyl-ATP pyrophosphohydrolase, EC 3.6.1.31
   H2O, water + 1-(5-Phospho-D-ribosyl)-ATP -> Diphosphate, Pyrophosphate + 3 H+, proton + Phosphoribosyl-AMP  (chloroplast)
   Genes: ATws_4_1G38550

6. 5-Amino-2-oxopentanoate:2-oxoglutarate aminotransferase, EC 2.6.1.9
   alpha-Ketoglutarate, 2-Oxoglutarate + H+, proton + L-Histidinol phosphate -> Glutamate + 3-(Imidazol-4-yl)-2-oxopropyl phosphate  (chloroplast)
   Genes: ATws_4_1G64730

7. 5-Amino-2-oxopentanoate:2-oxoglutarate aminotransferase (reversible), EC 2.6.1.9
   Glutamate + 3-(Imidazol-4-yl)-2-oxopropyl phosphate -> alpha-Ketoglutarate, 2-Oxoglutarate + H+, proton + L-Histidinol phosphate  (chloroplast)
   Genes: ATws_4_1G64730

8. 5-Amino-2-oxopentanoate:2-oxoglutarate aminotransferase, EC 2.6.1.9
   alpha-Ketoglutarate, 2-Oxoglutarate + H+, proton + L-Histidinol phosphate -> Glutamate + 3-(Imidazol-4-yl)-2-oxopropyl phosphate  (chloroplast)
   Genes: ATws_4_5G18610

9. 5-Amino-2-oxopentanoate:2-oxoglutarate aminotransferase (reversible), EC 2.6.1.9
   Glutamate + 3-(Imidazol-4-yl)-2-oxopropyl phosphate -> alpha-Ketoglutarate, 2-Oxoglutarate + H+, proton + L-Histidinol phosphate  (chloroplast)
   Genes: ATws_4_5G18610

10. L-histidinol-phosphate phosphohydrolase, EC 3.1.3.15
   H2O, water + L-Histidinol phosphate -> Orthophosphate + 2 H+, proton + L-histidinol  (chloroplast)

11. 1-(5-phospho-D-ribosyl)-AMP 1,6-hydrolase, EC 3.5.4.19
   H2O, water + Phosphoribosyl-AMP -> 5-(5-Phospho-D-ribosylaminoformimino)-1-(5-phosphoribosyl)-imidazole-4-carboxamide  (chloroplast)
   Genes: ATws_4_1G38550

12. N-(5'-phospho-D-ribosylformimino)-5-amino-1- (5''-phospho-D-ribosyl)-4-imidazolecarboxamide ketol-isomerase;, EC 5.3.1.16
   5-(5-Phospho-D-ribosylaminoformimino)-1-(5-phosphoribosyl)-imidazole-4-carboxamide -> N-(5'-Phospho-D-1'-ribulosylformimino)-5-amino-1-(5''-phospho-D-ribosyl)-4-imidazolecarboxamide  (chloroplast)

13. 5-[(5-phospho-1-deoxy-D-ribulos-1-ylamino)methylideneamino]-1-(5-phospho-beta-D-ribosyl)imidazole-4-carboxamide D-erythro-1-(imidazol-4-yl)glycerol 3-phosphate-lyase (L-glutamine-hydrolysing; 5-amino-1-(5-phospho-beta-D-ribosyl)imidazole-4-carboxamide-forming), EC 4.3.2.10
   Glutamine + N-(5'-Phospho-D-1'-ribulosylformimino)-5-amino-1-(5''-phospho-D-ribosyl)-4-imidazolecarboxamide -> Glutamate + 3 H+, proton + D-erythro-1-(Imidazol-4-yl)glycerol 3-phosphate + 5-amino-1-(5-phospho-D-ribosyl)imidazole-4-carboxamide  (chloroplast)
   Genes: ATws_4_4G34140

14. D-erythro-1-(Imidazol-4-yl)glycerol 3-phosphate hydro-lyase, EC 4.2.1.19
   D-erythro-1-(Imidazol-4-yl)glycerol 3-phosphate -> H2O, water + 3-(Imidazol-4-yl)-2-oxopropyl phosphate  (chloroplast)
   Genes: ATws_4_3G31450

15. D-erythro-1-(Imidazol-4-yl)glycerol 3-phosphate hydro-lyase, EC 4.2.1.19
   D-erythro-1-(Imidazol-4-yl)glycerol 3-phosphate -> H2O, water + 3-(Imidazol-4-yl)-2-oxopropyl phosphate  (chloroplast)
   Genes: ATws_4_4G20010

Genes: ATws_4_1G18740, ATws_4_1G52820, ATws_4_1G64730, ATws_4_5G18610, ATws_4_3G31450, ATws_4_4G20010, ATws_4_1G38550, ATws_4_4G34140

Subsystem: MetaCyc:L-histidine biosynthesis